# Glycerolipid metabolism - Mesorhizobium sp. ANAO-SY3R2
KEGG pathway mess00561
Organism: Mesorhizobium sp. ANAO-SY3R2 (Prokaryotes > Bacteria > Alphaproteobacteria > Mesorhizobium)
Projected from a reference pathway through KEGG orthologs, so not all of it need apply to this organism.
Class: Metabolism > Lipid metabolism

## Reactions
* 1-Acyl-sn-glycerol 3-phosphate => Phosphatidate. Phosphatidate + CoA <=> 1-Acyl-sn-glycerol 3-phosphate + Acyl-CoA (R02241, EC 2.3.1.51). Catalysed by 1-acyl-sn-glycerol-3-phosphate acyltransferase: ABSY17_06610.
* Glycerol => sn-Glycerol 3-phosphate. ATP + Glycerol <=> ADP + sn-Glycerol 3-phosphate (R00847, EC 2.7.1.30). Catalysed by glycerol kinase: glpK (ABSY17_16960).
* Acyl phosphate + sn-Glycerol 3-phosphate => 1-Acyl-sn-glycerol 3-phosphate. Acyl phosphate + sn-Glycerol 3-phosphate <=> 1-Acyl-sn-glycerol 3-phosphate + Orthophosphate (R12241, EC 2.3.1.275). Catalysed by acyl phosphate:glycerol-3-phosphate acyltransferase: plsY (ABSY17_12355).
* 1,2-Diacyl-sn-glycerol => Phosphatidate. ATP + 1,2-Diacyl-sn-glycerol <=> ADP + Phosphatidate (R02240, EC 2.7.1.107). Catalysed by diacylglycerol kinase (ATP): ABSY17_12160.
* D-Glyceraldehyde <=> D-Glycerate. D-Glyceraldehyde + NAD+ + H2O <=> D-Glycerate + NADH + H+ (R01752, EC 1.2.1.3). Catalysed by aldehyde dehydrogenase (NAD+): ABSY17_02055, ABSY17_03095, ABSY17_07050, ABSY17_07155, ABSY17_20525, ABSY17_22690.
* D-Glycerate => 2-Phospho-D-glycerate. D-Glycerate + ATP <=> 2-Phospho-D-glycerate + ADP (R08572, EC 2.7.1.165). Catalysed by glycerate 2-kinase: ABSY17_07320.
* Acyl-[acyl-carrier protein] => Acyl phosphate. Acyl-[acyl-carrier protein] + Orthophosphate <=> Acyl phosphate + Acyl-carrier protein (R12240, EC 2.3.1.274). Catalysed by phosphate acyltransferase: plsX (ABSY17_16365).
